One subsystem of allOutput (diCenzo-GC/Rhizobium_review_article), a genome-scale metabolic model of an organism or community that the file does not name: 12 reactions and 21 genes.
The model file names no subsystems; reactions are grouped by the subsystem or pathway that their identifiers have in BiGG, VMH, KEGG or MetaCyc, so a group may be only a fragment of its pathway.

- NAD + 3-Phosphoglycerate ⇌ NADH + H+ + 3-Phosphonooxypyruvate in the cytosol. 3-Phospho-glycerate dehydrogenase (EC 1.1.1.95), encoded by smc00641 or smc04462 or sma1838 or smb20113 or sma0085 or smc02045 or smc02828 or sma0510 or sma1347. PROTEIN_ASSOCIATION:(SerA or Smc04462 or Sma1838 or Smb20113 or Sma0085 or Smc02045 or Smc02828 or Sma0510 or Sma1347);KEGG_RID:R01513;PROTEIN_CLASS:1.1.1.95;SUPPORT_LEVEL:Experimental but incomplete;REFERENCES:This study;In this TnSeq data, there were less insertions in serA than expected, consistent with serA encoding the primary enzyme with this function.  However, the gene did not appear to be essential, either with and without pSymA and pSymB, indicating that at least one other gene likely is able to at least partially complement serA mutations.
- 2-Oxoglutarate + phosphoserine ⇌ L-Glutamate + 3-Phosphonooxypyruvate in the cytosol. Phosphoserine aminotransferase (EC 2.6.1.52), encoded by smc00640. PROTEIN_ASSOCIATION:SerC;KEGG_RID:R04173;PROTEIN_CLASS:2.6.1.52;SUPPORT_LEVEL:Experimental;REFERENCES:This study;Based on Tn-seq and independent mutagenesis and confirmation of auxotrophy (Figure S14).
- H2O + phosphoserine → Phosphate + L-Serine + H+ in the cytosol. L-O-Phosphoserine phosphohydrolase (EC 3.1.3.3), encoded by smc01494. PROTEIN_ASSOCIATION:SerB;KEGG_RID:R00582;PROTEIN_CLASS:3.1.3.3;SUPPORT_LEVEL:Experimental;REFERENCES:This study
- H2O + Glycine + 5-10-Methylenetetrahydrofolate ⇌ L-Serine + Tetrahydrofolate in the cytosol. Serine hydroxymethyltransferase  SHMT (EC 2.1.2.1), encoded by smc01770. PROTEIN_ASSOCIATION:GlyA;KEGG_RID:R00945;PROTEIN_CLASS:2.1.2.1;SUPPORT_LEVEL:Experimental;REFERENCES:This study
- L-Serine + Indoleglycerol phosphate → H2O + L-Tryptophan + Glyceraldehyde3-phosphate in the cytosol. L-serine hydrolase (EC 4.2.1.20), encoded by smc02765 and smc02766. PROTEIN_ASSOCIATION:(TrpA and TrpB);KEGG_RID:R02722;PROTEIN_CLASS:4.2.1.20;SUPPORT_LEVEL:Experimental;REFERENCES:Barsomian et al 1992; This study
- ATP + L-Aspartate + H+ ⇌ ADP + 4-Phospho-L-aspartate in the cytosol. Aspartate kinase (EC 2.7.2.4), encoded by smc02438. PROTEIN_ASSOCIATION:LysC;KEGG_RID:R00480;PROTEIN_CLASS:2.7.2.4;SUPPORT_LEVEL:Experimental;REFERENCES:This study
- NADPH + 4-Phospho-L-aspartate → NADP + Phosphate + L-Aspartate4-semialdehyde in the cytosol. Aspartate-semialdehyde dehydrogenase (EC 1.2.1.11), encoded by smc04410. PROTEIN_ASSOCIATION:Asd;KEGG_RID:R02291;PROTEIN_CLASS:1.2.1.11;SUPPORT_LEVEL:Experimental;REFERENCES:This study
- NAD + L-Homoserine ⇌ NADH + H+ + L-Aspartate4-semialdehyde in the cytosol. Homoserine dehydrogenase (EC 1.1.1.3), encoded by smc00293. PROTEIN_ASSOCIATION:ThrA;KEGG_RID:R01773;PROTEIN_CLASS:1.1.1.3;SUPPORT_LEVEL:Experimental;REFERENCES:This study
- ATP + L-Homoserine ⇌ ADP + O-Phospho-L-homoserine in the cytosol. Homoserine kinase type II (EC 2.7.1.39), encoded by smc00017. PROTEIN_ASSOCIATION:ThrB;KEGG_RID:R01771;PROTEIN_CLASS:2.7.1.39;SUPPORT_LEVEL:Experimental;REFERENCES:This study
- H2O + O-Phospho-L-homoserine → Phosphate + H+ + L-Threonine in the cytosol. Threonine synthase (EC 4.2.3.1, 4.2.99.2), encoded by smc00077. PROTEIN_ASSOCIATION:ThrC1;KEGG_RID:R01466;PROTEIN_CLASS:4.2.99.2;SUPPORT_LEVEL:Experimental;REFERENCES:This study
- L-Threonine → NH3 + 2-Oxobutyrate in the cytosol. Threonine dehydratase (EC 4.3.1.19), encoded by smc00936. PROTEIN_ASSOCIATION:IlvA;KEGG_RID:R00996;PROTEIN_CLASS:4.3.1.19;SUPPORT_LEVEL:Predicted;REFERENCES:;ilvA did not appear to be essential for branched chain amino acid metabolism in this TnSeq data, which may be due to a bypass through rxn02302
- Glycine + H+ + Succinyl-CoA → CoA + CO2 + 5-Aminolevulinate in the cytosol. 5-aminolevulinate synthase (EC 2.3.1.37), encoded by smc03104. PROTEIN_ASSOCIATION:HemA;KEGG_RID:R00830;PROTEIN_CLASS:2.3.1.37;SUPPORT_LEVEL:Experimental;REFERENCES:This study

Genes: smc00641, smc04462, sma1838, smb20113, sma0085, smc02045, smc02828, sma0510, sma1347, smc00640, smc01494, smc01770, smc02438, smc04410, smc00293, smc00017, smc00077, smc02765, smc02766, smc00936, smc03104

Subsystem: Glycine, serine and threonine metabolism